Cutin, suberine and wax biosynthesis - Mycobacterium tuberculosis BT1
KEGG pathway mtut00073
Organism: Mycobacterium tuberculosis BT1 (Prokaryotes > Bacteria > Actinomycetota > Mycobacterium)
Genes are placed on KEGG's reference pathway by orthology. The organism may not use every step.
Class: Metabolism > Lipid metabolism

Reactions
Long-chain acyl-CoA + Primary alcohol => Wax ester. Long-chain acyl-CoA + Long-chain alcohol <=> CoA + Wax ester (R13459, EC 2.3.1.75). Catalysed by wax synthase / diacylglycerol O-acyltransferase: HKBT1_0237, HKBT1_0941, HKBT1_1515, HKBT1_2406, HKBT1_2621, HKBT1_3242, HKBT1_3243, HKBT1_3293, HKBT1_3410, HKBT1_3559, HKBT1_3681, HKBT1_3942, HKBT1_3949.
Long-chain acyl-CoA => Long-chain alcohol. Long-chain acyl-CoA + 2 NADPH + 2 H+ <=> Long-chain alcohol + 2 NADP+ + CoA (R10104, EC 1.2.1.84). Catalysed by alcohol-forming fatty acyl-CoA reductase: acrA1 (HKBT1_3581).
